Pathway: Pyrimidine metabolism - Rhizobium sp. N731
KEGG pathway rhx00240
Organism: Rhizobium sp. N731 (Prokaryotes > Bacteria > Alphaproteobacteria > Rhizobium)
The steps and any description are KEGG's general ones. This genome's genes are matched to them by orthology.
Class: Metabolism > Nucleotide metabolism

## Pyrimidine degradation, uracil => beta-alanine, thymine => 3-aminoisobutanoate (module M00046, complete in this genome)
Step 1: Uracil <=> 5,6-Dihydrouracil. 5,6-Dihydrouracil + NAD+ <=> Uracil + NADH + H+ (R00977, EC 1.3.1.1). Catalysed by dihydropyrimidine dehydrogenase (NAD+) subunit PreT: preT (AMK02_CH03364); dihydropyrimidine dehydrogenase (NAD+) subunit PreA: preA (AMK02_CH03365).
Step 2: 5,6-Dihydrouracil <=> 3-Ureidopropionate. 5,6-Dihydrouracil + H2O <=> 3-Ureidopropionate (R02269, EC 3.5.2.2). Catalysed by dihydropyrimidinase: dht (AMK02_CH03374).
Step 3: 3-Ureidopropionate => beta-Alanine. 3-Ureidopropionate + H2O <=> beta-Alanine + CO2 + Ammonia (R00905, EC 3.5.1.6). Catalysed by beta-ureidopropionase / N-carbamoyl-L-amino-acid hydrolase: AMK02_CH00364, amaB-1 (AMK02_CH03372), amaB-2 (AMK02_PD00391).
Step 4: New starting compound: Thymine <=> (R)-5,6-Dihydrothymine. (R)-5,6-Dihydrothymine + NAD+ <=> Thymine + NADH + H+ (R11026, EC 1.3.1.1). Catalysed by dihydropyrimidine dehydrogenase (NAD+) subunit PreT: preT; dihydropyrimidine dehydrogenase (NAD+) subunit PreA: preA.
Step 5: (R)-5,6-Dihydrothymine <=> (R)-3-Ureidoisobutyrate. (R)-5,6-Dihydrothymine + H2O <=> (R)-3-Ureidoisobutyrate (R03055, EC 3.5.2.2). Catalysed by dihydropyrimidinase: dht.
Step 6: (R)-3-Ureidoisobutyrate => (R)-3-Amino-2-methylpropanoate. (R)-3-Ureidoisobutyrate + H2O <=> (R)-3-Amino-2-methylpropanoate + CO2 + Ammonia (R04666, EC 3.5.1.6). Catalysed by beta-ureidopropionase / N-carbamoyl-L-amino-acid hydrolase: AMK02_CH00364, amaB-1, amaB-2.

## Pyrimidine deoxyribonucleotide biosynthesis, UDP => dTTP (module M00938, complete in this genome)
Step 1: UDP => dUDP. dUDP + Thioredoxin disulfide + H2O <=> Thioredoxin + UDP (R02018, EC 1.17.4.1). Catalysed by ribonucleoside-diphosphate reductase alpha chain: nrdJ (AMK02_CH01808), nrdE (AMK02_CH03838); ribonucleoside-diphosphate reductase beta chain: nrdF (AMK02_CH03837).
Step 2: dUDP <=> dUTP. ATP + dUDP <=> ADP + dUTP (R02331, EC 2.7.4.6). Catalysed by nucleoside-diphosphate kinase: ndk (AMK02_CH01521).
Step 3: dUTP => dUMP. dUTP + H2O <=> dUMP + Diphosphate (R02100, EC 3.6.1.23). Catalysed by dUTP diphosphatase: dut (AMK02_CH00344).
Step 4: dUMP => dTMP. dUMP + 5,10-Methylenetetrahydrofolate <=> Dihydrofolate + dTMP (R02101, EC 2.1.1.45). Catalysed by thymidylate synthase: thyA (AMK02_CH02893).
Step 5: dTMP => dTDP. ATP + dTMP <=> ADP + dTDP (R02094, EC 2.7.4.9). Catalysed by dTMP kinase: tmk (AMK02_CH02227).
Step 6: dTDP <=> dTTP. ATP + dTDP <=> ADP + dTTP (R02093, EC 2.7.4.6). Catalysed by nucleoside-diphosphate kinase: ndk.

## Pyrimidine ribonucleotide biosynthesis, UMP => UDP/UTP,CDP/CTP (module M00052, complete in this genome)
Step 1: UMP <=> UDP. ATP + UMP <=> ADP + UDP (R00158, EC 2.7.4.22). Catalysed by uridylate kinase: pyrH (AMK02_CH01985).
Step 2: UDP <=> UTP. ATP + UDP <=> ADP + UTP (R00156, EC 2.7.4.6). Catalysed by nucleoside-diphosphate kinase: ndk.
Step 3: UTP => CTP. ATP + UTP + Ammonia <=> ADP + Orthophosphate + CTP (R00571, EC 6.3.4.2). Catalysed by CTP synthase: pyrG (AMK02_CH02253). Alternatively: ATP + UTP + L-Glutamine + H2O <=> ADP + Orthophosphate + CTP + L-Glutamate (R00573, EC 6.3.4.2). Catalysed by CTP synthase: pyrG.
Step 4: CTP <=> CDP. ATP + CDP <=> ADP + CTP (R00570, EC 2.7.4.6). Catalysed by nucleoside-diphosphate kinase: ndk.

## Deoxyribonucleotide biosynthesis, ADP/GDP/CDP/UDP => dATP/dGTP/dCTP/dUTP (module M00053, complete in this genome)
Step 1: ADP => dADP. dADP + Thioredoxin disulfide + H2O <=> Thioredoxin + ADP (R02017, EC 1.17.4.1). Catalysed by ribonucleoside-diphosphate reductase alpha chain: nrdJ, nrdE; ribonucleoside-diphosphate reductase beta chain: nrdF.
Step 2: dADP => dATP. ATP + dADP <=> ADP + dATP (R01137, EC 2.7.4.6). Catalysed by nucleoside-diphosphate kinase: ndk.
Step 3: New starting compound: GDP => dGDP. dGDP + Thioredoxin disulfide + H2O <=> GDP + Thioredoxin (R02019, EC 1.17.4.1). Catalysed by ribonucleoside-diphosphate reductase alpha chain: nrdJ, nrdE; ribonucleoside-diphosphate reductase beta chain: nrdF.
Step 4: dGDP => dGTP. ATP + dGDP <=> ADP + dGTP (R01857, EC 2.7.4.6). Catalysed by nucleoside-diphosphate kinase: ndk.
Step 5: New starting compound: CDP => dCDP. dCDP + Thioredoxin disulfide + H2O <=> Thioredoxin + CDP (R02024, EC 1.17.4.1). Catalysed by ribonucleoside-diphosphate reductase alpha chain: nrdJ, nrdE; ribonucleoside-diphosphate reductase beta chain: nrdF.
Step 6: dCDP <=> dCTP. ATP + dCDP <=> ADP + dCTP (R02326, EC 2.7.4.6). Catalysed by nucleoside-diphosphate kinase: ndk.
Step 7: New starting compound: UDP => dUDP. Reaction R02018 (nrdJ, nrdE, nrdF), as in step 1 of module M00938.
Step 8: dUDP <=> dUTP. Reaction R02331 (ndk), as in step 2 of module M00938.

## De novo pyrimidine biosynthesis, glutamine (+ PRPP) => UMP (module M00051, partly present)
Step 1: L-Glutamine => Carbamoyl phosphate. 2 ATP + L-Glutamine + HCO3- + H2O <=> 2 ADP + Orthophosphate + L-Glutamate + Carbamoyl phosphate (R00575, EC 6.3.5.5). Catalysed by carbamoyl-phosphate synthase large subunit: carB (AMK02_CH03059); carbamoyl-phosphate synthase small subunit: carA (AMK02_CH03051).
Step 2: Carbamoyl phosphate => N-Carbamoyl-L-aspartate. Carbamoyl phosphate + L-Aspartate <=> Orthophosphate + N-Carbamoyl-L-aspartate (R01397, EC 2.1.3.2). Catalysed by aspartate carbamoyltransferase catalytic subunit: pyrB (AMK02_CH01681).
Step 3: N-Carbamoyl-L-aspartate <=> (S)-Dihydroorotate. (S)-Dihydroorotate + H2O <=> N-Carbamoyl-L-aspartate (R01993, EC 3.5.2.3). Catalysed by dihydroorotase: pyrC-1 (AMK02_CH00487), pyrC-2 (AMK02_CH01680), AMK02_PE00307.
Step 4: (S)-Dihydroorotate <=> Orotate. (S)-Dihydroorotate + Quinone <=> Orotate + Hydroquinone (R01868, EC 1.3.5.2). Catalysed by dihydroorotate dehydrogenase: pyrD (AMK02_CH00571).
Step 5: Orotate + 5-Phospho-alpha-D-ribose 1-diphosphate <=> Orotidine 5'-phosphate. Orotidine 5'-phosphate + Diphosphate <=> Orotate + 5-Phospho-alpha-D-ribose 1-diphosphate (R01870, EC 2.4.2.10). Catalysed by orotate phosphoribosyltransferase: pyrE (AMK02_CH00491).
Step 6: Orotidine 5'-phosphate => UMP. Orotidine 5'-phosphate <=> UMP + CO2 (R00965, EC 4.1.1.23). Catalysed by orotidine-5'-phosphate decarboxylase: pyrF (AMK02_CH00328).

## Further reactions
Uracil => (Z)-3-Ureidoacrylate peracid. Uracil + Reduced FMN + Oxygen <=> (Z)-3-Ureidoacrylate peracid + FMN (R09936, EC 1.14.99.46). Catalysed by flavin reductase: rutF-2 (AMK02_PC00141).
Uracil => UMP. UMP + Diphosphate <=> Uracil + 5-Phospho-alpha-D-ribose 1-diphosphate (R00966, EC 2.4.2.9). Catalysed by uracil phosphoribosyltransferase: upp (AMK02_CH00202).
UMP => Uridine. UMP + H2O <=> Uridine + Orthophosphate (R00963, EC 3.1.3.5). Catalysed by 5'/3'-nucleotidase: surE (AMK02_CH01877); 5'-nucleotidase / UDP-sugar diphosphatase: AMK02_CH03668.
Uracil <=> Pseudouridine 5'-phosphate. Uracil + D-Ribose 5-phosphate <=> Pseudouridine 5'-phosphate + H2O (R01055, EC 4.2.1.70). Catalysed by pseudouridylate synthase: psuG (AMK02_CH02397).
dUMP => dUDP. ATP + dUMP <=> ADP + dUDP (R02098, EC 2.7.4.9). Catalysed by dTMP kinase: tmk.
dUMP => Deoxyuridine. dUMP + H2O <=> Deoxyuridine + Orthophosphate (R02102, EC 3.1.3.5, 3.1.3.89). Catalysed by 5'/3'-nucleotidase: surE; 5'-nucleotidase: AMK02_CH01449; 5'-nucleotidase / UDP-sugar diphosphatase: AMK02_CH03668.
Deoxyuridine => dUMP. ATP + Deoxyuridine <=> ADP + dUMP (R02099, EC 2.7.1.21). Catalysed by thymidine kinase: tdk (AMK02_CH03173).
Deoxyuridine <=> Uracil. Deoxyuridine + Orthophosphate <=> Uracil + 2-Deoxy-D-ribose 1-phosphate (R02484, EC 2.4.2.4). Catalysed by thymidine phosphorylase: deoA (AMK02_CH00200).
dTMP => Thymidine. dTMP + H2O <=> Thymidine + Orthophosphate (R01569, EC 3.1.3.5, 3.1.3.89). Catalysed by 5'/3'-nucleotidase: surE; 5'-nucleotidase: AMK02_CH01449; 5'-nucleotidase / UDP-sugar diphosphatase: AMK02_CH03668.
Thymidine => dTMP. ATP + Thymidine <=> ADP + dTMP (R01567, EC 2.7.1.21). Catalysed by thymidine kinase: tdk.
Thymidine <=> Thymine + 2-Deoxy-D-ribose 1-phosphate. Thymidine + Orthophosphate <=> Thymine + 2-Deoxy-D-ribose 1-phosphate (R01570, EC 2.4.2.4). Catalysed by thymidine phosphorylase: deoA.
dTTP => dTMP. dTTP + H2O <=> dTMP + Diphosphate (R11323, EC 3.6.1.9, 3.6.1.-). Catalysed by nucleoside triphosphate diphosphatase: mazG (AMK02_CH02050); nucleoside triphosphate pyrophosphatase: AMK02_CH00002, AMK02_CH00620.
UTP => UMP. UTP + H2O <=> UMP + Diphosphate (R00662, EC 3.6.1.9, 3.6.1.-). Catalysed by nucleoside triphosphate diphosphatase: mazG; nucleoside triphosphate pyrophosphatase: AMK02_CH00002, AMK02_CH00620.
CTP => CMP. CTP + H2O <=> CMP + Diphosphate (R00515, EC 3.6.1.9, 3.6.1.-). Catalysed by nucleoside triphosphate diphosphatase: mazG; nucleoside triphosphate pyrophosphatase: AMK02_CH00002, AMK02_CH00620.
Cytosine => Uracil. Cytosine + H2O <=> Uracil + Ammonia (R00974, EC 3.5.4.1). Catalysed by cytosine/creatinine deaminase: AMK02_CH02098, codA (AMK02_PA00099).
CMP => Cytidine. CMP + H2O <=> Cytidine + Orthophosphate (R00511, EC 3.1.3.5). Catalysed by 5'/3'-nucleotidase: surE; 5'-nucleotidase / UDP-sugar diphosphatase: AMK02_CH03668.
CMP <=> CDP. ATP + CMP <=> ADP + CDP (R00512, EC 2.7.4.25). Catalysed by CMP/dCMP kinase: cmk (AMK02_CH00100).
dCMP => Deoxycytidine. dCMP + H2O <=> Deoxycytidine + Orthophosphate (R01664, EC 3.1.3.5, 3.1.3.89). Catalysed by 5'/3'-nucleotidase: surE; 5'-nucleotidase: AMK02_CH01449; 5'-nucleotidase / UDP-sugar diphosphatase: AMK02_CH03668.
dCMP <=> dCDP. ATP + dCMP <=> ADP + dCDP (R01665, EC 2.7.4.25). Catalysed by CMP/dCMP kinase: cmk.
2'-Deoxy-5-hydroxymethylcytidine-5'-diphosphate => 2'-Deoxy-5-hydroxymethylcytidine-5'-triphosphate. 2'-Deoxy-5-hydroxymethylcytidine-5'-diphosphate + ATP <=> 2'-Deoxy-5-hydroxymethylcytidine-5'-triphosphate + ADP (R00139, EC 2.7.4.6). Catalysed by nucleoside-diphosphate kinase: ndk.
Deoxycytidine => Deoxyuridine. Deoxycytidine + H2O <=> Deoxyuridine + Ammonia (R02485, EC 3.5.4.5). Catalysed by cytidine deaminase: cdd (AMK02_CH00197).
dCTP => dUTP. dCTP + H2O <=> dUTP + Ammonia (R02325, EC 3.5.4.13). Catalysed by dCTP deaminase: AMK02_CH00551, dcd (AMK02_PC00013).
Cytidine => Uridine. Cytidine + H2O <=> Uridine + Ammonia (R01878, EC 3.5.4.5). Catalysed by cytidine deaminase: cdd.
5-Methylcytosine => Thymine. 5-Methylcytosine + H2O <=> Thymine + Ammonia (R01411, EC 3.5.4.1). Catalysed by cytosine/creatinine deaminase: AMK02_CH02098, codA.
2',3'-Cyclic UMP => 3'-UMP. 2',3'-Cyclic UMP + H2O <=> 3'-UMP (R03538, EC 3.1.4.16). Catalysed by 2',3'-cyclic-nucleotide 2'-phosphodiesterase / 3'-nucleotidase: cpdB (AMK02_CH01821); 2',3'-cyclic-nucleotide 2'-phosphodiesterase: AMK02_CH03578.
3'-UMP => Uridine. 3'-UMP + H2O <=> Uridine + Orthophosphate (R01877, EC 3.1.3.6). Catalysed by 2',3'-cyclic-nucleotide 2'-phosphodiesterase / 3'-nucleotidase: cpdB; 5'/3'-nucleotidase: surE.
2',3'-Cyclic CMP => 3'-CMP. 2',3'-Cyclic CMP + H2O <=> 3'-CMP (R03929, EC 3.1.4.16). Catalysed by 2',3'-cyclic-nucleotide 2'-phosphodiesterase / 3'-nucleotidase: cpdB; 2',3'-cyclic-nucleotide 2'-phosphodiesterase: AMK02_CH03578.
3'-CMP => Cytidine. 3'-CMP + H2O <=> Cytidine + Orthophosphate (R02370, EC 3.1.3.6). Catalysed by 2',3'-cyclic-nucleotide 2'-phosphodiesterase / 3'-nucleotidase: cpdB; 5'/3'-nucleotidase: surE.

## Modules complete in this genome
Pyrimidine degradation, uracil => beta-alanine, thymine => 3-aminoisobutanoate (M00046)
Pyrimidine ribonucleotide biosynthesis, UMP => UDP/UTP,CDP/CTP (M00052)
Deoxyribonucleotide biosynthesis, ADP/GDP/CDP/UDP => dATP/dGTP/dCTP/dUTP (M00053)
Pyrimidine deoxyribonucleotide biosynthesis, UDP => dTTP (M00938)
